Citrate cycle (TCA cycle) in Lacticaseibacillus rhamnosus
Subsystem of Lactobacillus rhamnosus L34 (Tjmoutinho/Lactobacillus), a genome-scale metabolic model of Lacticaseibacillus rhamnosus. It holds 3 reactions and 2 genes.
The model file names no subsystems; reactions are grouped by the subsystem or pathway that their identifiers have in BiGG, VMH, KEGG or MetaCyc, so a group may be only a fragment of its pathway.

- L-Malate <-> H2O + Fumarate in the cytosol. (S)-malate hydro-lyase (fumarate-forming) (EC 4.2.1.2), encoded by 1390384_._3_._peg_._1584.
- Lipoamide + 3-Carboxy-1-hydroxypropyl-ThPP <-> TPP + S-Succinyldihydrolipoamide in the cytosol. 3-Carboxy-1-hydroxypropyl-ThPP:lipoamde (EC 1.2.4.2), encoded by 1390384_._3_._peg_._2648.
- 2-Oxoglutarate + TPP + H+ -> CO2 + 3-Carboxy-1-hydroxypropyl-ThPP in the cytosol. 2-Oxoglutarate:Thiamin diphosphate 2-oxidoreductase(decarboxylating (EC 1.2.4.2), encoded by 1390384_._3_._peg_._2648.

Genes: 1390384_._3_._peg_._2648, 1390384_._3_._peg_._1584